One subsystem of 2702.194 (emmamglass/bacterialvaginosis_interactions), a genome-scale metabolic model of Gardnerella vaginalis: 16 reactions and 21 genes.
The model file names no subsystems; reactions are grouped by the subsystem or pathway that their identifiers have in BiGG, VMH, KEGG or MetaCyc, so a group may be only a fragment of its pathway.
Gene identifiers with a prefix, such as gvg:HMPREF0421_20388, appear to be sequence matches in KEGG and can belong to other species.

- Ribose 1-phosphate <=> alpha-D-Ribose 5-phosphate in the cytosol. Phosphoglucomutase (EC 5.4.2.2, 5.4.2.7), encoded by gvg:HMPREF0421_20388 or stur:STURON_00823 or jaz:YQ44_22100.
- D-Xylulose5-phosphate + alpha-D-Ribose 5-phosphate <=> Glyceraldehyde3-phosphate + Sedoheptulose7-phosphate in the cytosol. Transketolase (EC 2.2.1.1), encoded by gvg:HMPREF0421_20791.
- Sedoheptulose7-phosphate + Glyceraldehyde3-phosphate <=> D-Erythrose4-phosphate + D-fructose-6-phosphate in the cytosol. Transaldolase (EC 2.2.1.2), encoded by gvg:HMPREF0421_20790.
- D-Xylulose5-phosphate + D-Erythrose4-phosphate <=> Glyceraldehyde3-phosphate + 6-O-phosphonato-beta-D-fructofuranose in the cytosol. D-Fructose 6-phosphate:D-glyceraldehyde-3-phosphate glycolaldehyde transferase (EC 2.2.1.1), encoded by gvg:HMPREF0421_20791.
- D-arabino-6-Phospho-hex-3-ulose <=> 6-O-phosphonato-beta-D-fructofuranose in the cytosol. D-Arabino-Hex-3-Ulose-6-Phosphate Isomerase (EC 5.3.1.27), encoded by gvg:HMPREF0421_21239.
- GLCN + ATP <=> 6-Phospho-D-gluconate + ADP + H+ in the cytosol. Gluconokinase (EC 2.7.1.12), encoded by gvg:HMPREF0421_20297.
- NADP + 6-Phospho-D-gluconate <=> D-Ribulose5-phosphate + NADPH + CO2 in the cytosol. Phosphogluconate Dehydrogenase (Decarboxylating) (EC 1.1.1.351, 1.1.1.44), encoded by snu:SPNA45_01674 or gvg:HMPREF0421_21329 or gvg:HMPREF0421_20299.
- D-Ribulose5-phosphate <=> D-Xylulose5-phosphate in the cytosol. Erythrose-4-Phosphate Epimerase (EC 5.1.3.1), encoded by gvg:HMPREF0421_20813.
- Phosphate + D-Xylulose5-phosphate => H2O + Glyceraldehyde3-phosphate + Acetylphosphate in the cytosol. D-Xylulose 5-Phosphate D-Glyceraldehyde-3-Phosphate-Lyase (Adding Phosphate; Acetyl-Phosphate-Forming) (EC 4.1.2.22, 4.1.2.9), encoded by gvg:HMPREF0421_20576.
- ribose-5-phosphate <=> D-Ribulose5-phosphate in the cytosol. 5-phosphoribose isomerase (EC 5.3.1.6), encoded by gvg:HMPREF0421_20386.
- H2O + 6-phospho-D-glucono-1-5-lactone <=> H+ + 6-Phospho-D-gluconate in the cytosol. 6-Phosphogluconolactonase (EC 3.1.1.31), encoded by gvg:HMPREF0421_21328.
- NADP + beta-D-Glucose 6-phosphate <=> 6-phospho-D-glucono-1-5-lactone + NADPH + H+ in the cytosol. 6-phosphoglucose dehydrogenase (EC 1.1.1.49), encoded by gvg:HMPREF0421_21326.
- ATP + D-Ribose <=> ADP + H+ + ribose-5-phosphate in the cytosol. Ribokinase (EC 2.7.1.15), encoded by mbj:KQ51_01759 or phau:PH4a_17015 or gvg:HMPREF0421_20202 or gvg:HMPREF0421_21161.
- ribose-5-phosphate + ATP <=> AMP + H+ + PRPP in the cytosol. 5-phosphoribose pyrophosphorylase (EC 2.7.6.1), encoded by gvg:HMPREF0421_21160 or gvg:HMPREF0421_20861.
- deoxyribose-1-phosphate <=> deoxyribose-5-phosphate in the cytosol. 2-Deoxy-D-ribose 1-phosphate 1,5-phosphomutase (EC 5.4.2.7), encoded by jaz:YQ44_22100.
- deoxyribose-5-phosphate + ADP + H+ <=> Thyminose + ATP in the cytosol. Deoxyribokinase (EC 2.7.1.15), encoded by mbj:KQ51_01759 or phau:PH4a_17015 or gvg:HMPREF0421_20202 or gvg:HMPREF0421_21161.

Genes: gvg:HMPREF0421_20388, stur:STURON_00823, jaz:YQ44_22100, gvg:HMPREF0421_20297, snu:SPNA45_01674, gvg:HMPREF0421_21329, gvg:HMPREF0421_20299, gvg:HMPREF0421_21239, gvg:HMPREF0421_20813, gvg:HMPREF0421_21326, gvg:HMPREF0421_20790, gvg:HMPREF0421_21328, gvg:HMPREF0421_21160, gvg:HMPREF0421_20861, mbj:KQ51_01759, phau:PH4a_17015, gvg:HMPREF0421_20202, gvg:HMPREF0421_21161, gvg:HMPREF0421_20386, gvg:HMPREF0421_20791, gvg:HMPREF0421_20576

Subsystem: Pentose phosphate pathway